Histidine metabolism in Acidaminococcus fermentans (metagenomic species pangenome msp_0696)
Subsystem of Gut microbiome atlas model msp_0696, a genome-scale metabolic model of Acidaminococcus fermentans (metagenomic species pangenome msp_0696). It holds 14 reactions.
The model file names no subsystems; reactions are grouped by the subsystem or pathway that their identifiers have in BiGG, VMH, KEGG or MetaCyc, so a group may be only a fragment of its pathway.

1. 1-(5-Phospho-D-ribosyl)-ATP:pyrophosphate phosphoribosyl-transferase, EC 2.4.2.17
   ATP + PRPP → PPi + Phosphoribosyl-ATP  (cytosol)

2. Phosphoribosyl-ATP pyrophosphohydrolase, EC 3.6.1.31
   H2O + Phosphoribosyl-ATP → PPi + Phosphoribosyl-AMP  (cytosol)

3. 1-(5-phospho-D-ribosyl)-AMP 1,6-hydrolase, EC 3.5.4.19
   H2O + Phosphoribosyl-AMP ⇌ phosphoribosylformiminoaicar-phosphate  (cytosol)

4. N-(5'-Phospho-D-ribosylformimino)-5-amino-1-, EC 5.3.1.16
   phosphoribosylformiminoaicar-phosphate ⇌ phosphoribulosylformimino-AICAR-phosphate  (cytosol)

5. Imidazole-glycerol-3-phosphate synthase, EC 2.4.2.-, 4.1.3.-, 4.3.2.10
   L-Glutamine + phosphoribulosylformimino-AICAR-phosphate → L-Glutamate + H+ + D-erythro-imidazol-glycerol-phosphate + AICAR  (cytosol)

6. 5-Formiminotetrahydrofolate:L-glutamate N-formiminotransferase, EC 2.1.2.5
   L-Glutamate + 5-Formiminotetrahydrofolate ⇌ Tetrahydrofolate + N-Formimino-L-glutamate  (cytosol)

7. 5-Amino-2-oxopentanoate:2-oxoglutarate aminotransferase, EC 2.6.1.9
   2-Oxoglutarate + L-histidinol-phosphate ⇌ L-Glutamate + imidazole acetol-phosphate  (cytosol)

8. D-erythro-1-(Imidazol-4-yl)glycerol 3-phosphate hydro-lyase, EC 4.2.1.19
   D-erythro-imidazol-glycerol-phosphate → H2O + imidazole acetol-phosphate  (cytosol)

9. Nalpha-(beta-alanyl)-L-histidine hydrolase, EC 3.4.13.3, 3.4.13.20
   H2O + Carnosine ⇌ beta-Alanine + L-Histidine  (cytosol)

10. L-Histidine ammonia-lyase, EC 4.3.1.3
   L-Histidine ⇌ NH3 + Urocanate  (cytosol)

11. 4-imidazolone-5-propanoate amidohydrolase, EC 3.5.2.7
   H2O + 4-Imidazolone-5-propanoate → N-Formimino-L-glutamate  (cytosol)

12. 4,5-Dihydro-4-oxo-5-imidazolepropanoate hydro-lyase, EC 4.2.1.49
   4-Imidazolone-5-propanoate → H2O + Urocanate  (cytosol)

13. L-Histidinol-phosphate phosphohydrolase, EC 3.1.3.15
   H2O + L-histidinol-phosphate → Phosphate + H+ + L-Histidinol  (cytosol)

14. Imidazole acetaldehyde:NAD+ oxidoreductase, EC 1.2.1.3
   H2O + NAD + Imidazole acetaldehyde → NADH + 2 H+ + 4-Imidazoleacetate  (cytosol)